One subsystem of AGORA2 Enterococcus faecalis ERV31, a genome-scale metabolic model of Enterococcus faecalis ERV31, version 2.01: 13 reactions and 16 genes.

1. 3-deoxy-D-arabino-heptulosonate 7-phosphate synthetase, EC 4.1.2.15
   D-Erythrose 4-phosphate + H2O + Phosphoenolpyruvate → 2-Dehydro-3-deoxy-D-arabino-heptonate 7-phosphate + phosphate  (cytosol)
   Genes: HMPREF1332_RS05790 and unknown genes

2. 3-dehydroquinate synthase, EC 4.2.3.4
   2-Dehydro-3-deoxy-D-arabino-heptonate 7-phosphate → 3-Dehydroquinate + phosphate  (cytosol)
   Genes: HMPREF1332_RS05795 or WP_002382321.1

3. 3-dehydroquinate dehydratase, irreversible, EC 4.2.1.10
   3-Dehydroquinate → 3-Dehydroshikimate + H2O  (cytosol)
   Genes: HMPREF1332_RS06590

4. shikimate dehydrogenase, EC 1.1.1.25
   3-Dehydroshikimate + H+ + NADPH ⇌ NADP+ + Shikimate  (cytosol)
   Genes: HMPREF1332_RS05785 or WP_002369402.1

5. shikimate kinase, EC 2.7.1.71
   ATP + Shikimate → ADP + H+ + Shikimate 5-phosphate  (cytosol)
   Genes: 1134789.3.1121_1.peg

6. 3-phosphoshikimate 1-carboxyvinyltransferase, EC 2.5.1.19
   Phosphoenolpyruvate + Shikimate 5-phosphate ⇌ 5-O-(1-Carboxyvinyl)-3-phosphoshikimate + phosphate  (cytosol)
   Genes: 1134789.3.1120.peg

7. chorismate synthase, EC 4.2.3.5
   5-O-(1-Carboxyvinyl)-3-phosphoshikimate → chorismate + phosphate  (cytosol)
   Genes: 1134789.3.1118.peg

8. chorismate mutase, EC 5.4.99.5
   chorismate → Prephenate  (cytosol)
   Genes: 1134789.3.130_10.peg or 1134789.3.2351_10.peg

9. L-arogenate:2-oxoglutarate aminotransferase, EC 2.6.1.57
   L-Arogenate + Oxaloacetate ⇌ L-aspartate + Prephenate  (cytosol)
   Genes: 1134789.3.170_16_21.peg or 1134789.3.170_16_21.peg or 1134789.3.232_21.peg or 1134789.3.543_21.peg

10. prephenate dehydratase, EC 4.2.1.51
   H+ + Prephenate → CO2 + H2O + keto-phenylpyruvate  (cytosol)
   Genes: 1134789.3.1122_13.peg

11. Phenylalanine Transaminase, EC 2.6.1.1, 2.6.1.42, 2.6.1.5, 2.6.1.57, 2.6.1.58, 2.6.1.9
   2-Oxoglutarate + L-phenylalanine ⇌ L-glutamate + keto-phenylpyruvate  (cytosol)
   Genes: 1134789.3.170_16_21.peg or 1134789.3.170_16_21.peg or 1134789.3.232_21.peg or 1134789.3.543_21.peg

12. Phenylpyruvate decarboxylase
   H+ + keto-phenylpyruvate → CO2 + phenylacetaldehyde  (cytosol)
   Genes: WP_002355939.1

13. phenylacrylic acid decarboxylase
   trans-4-coumarate + H+ ⇌ 4-Vinylphenol + CO2  (cytosol)
   Genes: WP_002355939.1

Subsystem: Phenylalanine metabolism